YL44 (AGStecher/OMM12-Resource): glucosylglycerol biosynthesis
Organism: Akkermansia muciniphila
7 reactions and 2 genes.

reaction | equation | compartment | EC | gene rule | PMID
rxn00611_c0: sn-Glycerol-3-phosphate:NAD+ 2-oxidoreductase | H+ + NADH + Glycerone-phosphate => NAD + Glycerol-3-phosphate | cytosol | 1.1.1.94 | QQR32954_1 | -
rxn00612_c0: sn-Glycerol-3-phosphate:NADP+ 2-oxidoreductase | H+ + NADPH + Glycerone-phosphate => NADP + Glycerol-3-phosphate | cytosol | 1.1.1.94 | QQR32954_1 | -
rxn00704_c0: alpha-D-Glucose 1-phosphate 1,6-phosphomutase | Glucose-1-phosphate <=> D-glucose-6-phosphate | cytosol | 5.4.2.2, 2.7.5.1 | QQR32311_1 | -
rxn00778_c0: D-Ribose 1,5-phosphomutase | Ribose 1-phosphate <=> ribose-5-phosphate | cytosol | 5.4.2.2, 2.7.5.1 | QQR32311_1 | -
rxn02379_c0: alpha-D-Hexose 1-phosphate 1,6-phosphomutase | alpha-D-Hexose 1-phosphate <=> alpha-D-Hexose 6-phosphate | cytosol | 5.4.2.2, 2.7.5.1 | QQR32311_1 | -
rxn12204_c0: alpha-D-glucose 1,6-phosphomutase | Glucose-1-phosphate <=> beta-D-Glucose 6-phosphate | cytosol | 5.4.2.2, 2.7.5.1 | QQR32311_1 | -
rxn15115_c0: D-Ribose 1,5-phosphomutase | Ribose 1-phosphate <=> alpha-D-Ribose 5-phosphate | cytosol | 5.4.2.2, 2.7.5.1 | QQR32311_1 | -